Lreu_DSM200016 (Lactobacillus_reuteri_MM41A_GEM), a genome-scale metabolic model of Limosilactobacillus reuteri: subsystems with one or two reactions
The model file names no subsystems; reactions are grouped by the subsystem or pathway that their identifiers have in BiGG, VMH, KEGG or MetaCyc, so a group may be only a fragment of its pathway.

Transport of unknown mechanism
- 4-Aminobenzoate [cytosol] <-> 4-Aminobenzoate [extracellular space]. 4 Aminobenzoate mitochondrial transport via diffusion, no gene assigned.

Valine, leucine, and isoleucine metabolism
- 2-Oxobutanoate + H+ + Pyruvate -> (S)-2-Aceto-2-hydroxybutanoate + CO2 in the cytosol. 2-aceto-2-hydroxybutanoate synthase (EC 2.2.1.6), encoded by (b3670_missing and LREU_RS00665) or (b0077_missing and b0078_missing).
- H+ + 2 Pyruvate -> (S)-2-Acetolactate + CO2 in the cytosol. Acetolactate synthase (EC 2.2.1.6), encoded by (LLMG_RS06470_missing or LLMG_RS06480_missing or LLMG_RS06485_missing or LREU_RS00665) or ((b0077_missing and b0078_missing) or (b3670_missing and LREU_RS00665)).

Carbohydrate Metabolism
- (S)-2-Acetolactate + H+ -> R Acetoin + CO2 in the cytosol. Acetolactate decarboxylase (EC 4.1.1.5), encoded by LLMG_RS07390_missing or LREU_RS00670.
- ATP + Undecaprenol -> ADP + H+ + Undecaprenyl phosphate in the cytosol. undecaprenol kinase, encoded by LREU_RS03955.

Nucleotides and nucleic acids
- ATP + Deoxycytidine <-> ADP + DCMP + H+ in the cytosol. Deoxycytidine kinase (EC 2.7.1.145, 2.7.1.213, 2.7.1.74), encoded by LREU_RS06370.
- ATP + Deoxyinosine -> ADP + DIMP in the cytosol. Deoxyinosine kinase, encoded by LREU_RS07875 or LREU_RS06745.

Vitamins and Cofactor Biosynthesis
- adenosyl-cobyric acid + 1-Aminopropan-2-ol + ATP <-> Adenosyl cobinamide + ADP + H+ + Phosphate in the cytosol. Adenosylcobinamide-phosphate synthase (EC 6.3.1.10), encoded by LREU_RS08975.
- D-4'-Phosphopantothenate + CTP + L-Cysteine -> N-((R)-4-Phosphopantothenoyl)-L-cysteine + CDP + H+ + Phosphate in the cytosol. Phosphopantothenate-cysteine ligase (EC 6.3.2.5), encoded by LREU_RS06160.

Thiamine metabolism
- 5-amino-1-(5-phospho-D-ribosyl)imidazole + H2O -> 4-Amino-5-hydroxymethyl-2-methylpyrimidine + Glycolaldehyde + 0.5 O2 + Phosphate in the cytosol. 4 amino 5 hydroxymethyl 2 methylpyrimidine synthetase, encoded by lp_3492_missing or lp_1072_missing or LREU_RS00470.
- ATP + Thiamin -> AMP + H+ + Thiamine diphosphate in the cytosol. Thiamine diphosphokinase (EC 2.7.6.2), encoded by LREU_RS06120.

IMP Biosynthesis
- 5-amino-1-(5-phospho-D-ribosyl)imidazole + CO2 -> 5-amino-1-(5-phospho-D-ribosyl)imidazole-4-carboxylate + H+ in the cytosol. Phosphoribosylaminoimidazole carboxylase (EC 4.1.1.21), encoded by (LREU_RS00680 and LREU_RS00675) or (LREU_RS07590 and LREU_RS00675).

1 2 Propanediol Catabolism
- Nicotinamide adenine dinucleotide + 1-Propanol <-> H+ + Nicotinamide adenine dinucleotide - reduced + Propanal in the cytosol. alcohol dehydrogenase (propanol) (EC 1.1.1.1, 1.1.1.2, 1.1.1.202), encoded by LREU_RS00160 or LREU_RS09040.

Peptidoglycan biosynthesis
- N-Acetyl-D-muramoyl-L-alanine + H2O -> N-Acetyl-D-muramoate + L-Alanine in the cytosol. N-acetylmuramoyl-L-alanine amidase (EC 3.5.1.28), encoded by LREU_RS07185 or LREU_RS07380.

Coenzymes and prosthetic groups
- 2-Demethylmenaquinone 7 + S-Adenosyl-L-methionine + Nicotinamide adenine dinucleotide phosphate - reduced -> S-Adenosyl-L-homocysteine + Menaquinol 7 + Nicotinamide adenine dinucleotide phosphate in the cytosol. S-adenosylmethione:2-demthylmenaquinone methyltransferase (menaquinone 7), encoded by LREU_RS05675.

ATP-driven transport
- L-Arginine [extracellular space] + ATP [cytosol] + H2O [cytosol] -> ADP [cytosol] + L-Arginine [cytosol] + H+ [cytosol] + Phosphate [cytosol]. L-arginine transport via ABC system (EC 3.6.3.21), encoded by LREU_RS03905 or LREU_RS03900.

Biomass and maintenance functions
- ATP + H2O -> ADP + H+ + Phosphate in the cytosol. ATP maintenance requirement (EC 3.6.1.15, 3.6.1.3, 3.6.1.5, 3.6.1.8, 3.6.3.1, 3.6.3.10, 3.6.3.11, 3.6.3.12, 3.6.3.14, 3.6.3.15, 3.6.3.16, 3.6.3.17, 3.6.3.18, 3.6.3.19, 3.6.3.2, 3.6.3.20, 3.6.3.21, 3.6.3.22, 3.6.3.23, 3.6.3.24, 3.6.3.25, 3.6.3.26, 3.6.3.27, 3.6.3.28, 3.6.3.29, 3.6.3.3, 3.6.3.30, 3.6.3.31, 3.6.3.32, 3.6.3.33, 3.6.3.34, 3.6.3.35, 3.6.3.36, 3.6.3.37, 3.6.3.38, 3.6.3.39, 3.6.3.4, 3.6.3.40, 3.6.3.41, 3.6.3.42, 3.6.3.43, 3.6.3.44, 3.6.3.46, 3.6.3.47, 3.6.3.48, 3.6.3.49, 3.6.3.5, 3.6.3.50, 3.6.3.51, 3.6.3.52, 3.6.3.53, 3.6.3.54, 3.6.3.6, 3.6.3.7, 3.6.3.8, 3.6.3.9, 3.6.4.1, 3.6.4.10, 3.6.4.11, 3.6.4.12, 3.6.4.13, 3.6.4.2, 3.6.4.3, 3.6.4.4, 3.6.4.5, 3.6.4.6, 3.6.4.7, 3.6.4.8, 3.6.4.9), encoded by b0650_missing or LREU_RS06130.

Transport, Inner Membrane
- Cellobiose [extracellular space] + Phosphoenolpyruvate [cytosol] -> 6-Phospho-beta-D-glucosyl-(1,4)-D-glucose [cytosol] + Pyruvate [cytosol]. Cellobiose transport via PEPPyr PTS, encoded by (((LREU_RS06995 and LLMG_RS02230_missing and LLMG_RS02225_missing and LLMG_RS02240_missing and LREU_RS02400) or (LREU_RS06995 and LREU_RS02400)) or ((LREU_RS06990 and b2715_missing and b2415_missing) or (b1737_missing and b1738_missing and b1736_missing and LREU_RS06990 and b2415_missing))) or ((((lp_3008_missing and lp_3009_missing and lp_3010_missing) or (lp_2780_missing and lp_2781_missing)) and LREU_RS06995 and LREU_RS02400) or (LREU_RS06995 and LREU_RS02400)).

Benzoate degradation
- 4-Carboxymuconolactone -> 5-Oxo-4,5-dihydrofuran-2-acetate + CO2 + H+ in the cytosol. 4 carboxymuconolactone decarboxylase (EC 4.1.1.44), encoded by LLMG_RS11185_missing or LREU_RS09925.

Folate biosynthesis
- Dihydroneopterin [default] -> 2 Amino 4 hydroxy 6 hydroxymethyl 7 8 dihydropteridine [cytosol] + Glycolaldehyde [cytosol]. dihydroneopterin aldolase, encoded by LREU_RS06700.

Amino acids and related molecules
- N Formyl L methionine + H2O -> Formate + L-Methionine in the cytosol. Formylmethionine deformylase (EC 3.5.1.31), encoded by LREU_RS06415 or LREU_RS03405.
- H2O + S-Ribosyl-L-homocysteine -> L-Homocysteine + D-Ribose in the cytosol. ribosylhomocysteinase (EC 4.4.1.21), encoded by LREU_RS08305.

Cholesterol metabolism
- Farnesyl diphosphate + Isopentenyl diphosphate -> Geranylgeranyl diphosphate + Diphosphate in the cytosol. farnesyltranstransferase (EC 2.5.1.29), encoded by LREU_RS06195 or LREU_RS05695.
- Coenzyme A + H+ + Hydroxymethylglutaryl CoA <-> Acetoacetyl-CoA + Acetyl-CoA + H2O in the cytosol. Hydroxymethylglutaryl CoA synthase (EC 2.3.3.10), encoded by LREU_RS03640.

Teichoic acid biosynthesis
- CTP + Glycerol 3-phosphate + H+ -> CDPglycerol + Diphosphate in the cytosol. glycerol-3-phosphate cytidylyltransferase (EC 2.7.7.39), encoded by LREU_RS03715.
- all-trans-Hexaprenyl diphosphate + Isopentenyl diphosphate -> All-trans-Heptaprenyl diphosphate + Diphosphate in the cytosol. trans-hexaprenyltranstransferase (EC 2.5.1.-), encoded by LREU_RS05695.

Galactose metabolism
- Alpha-D-Galactose 1-phosphate + H+ + UTP <-> Diphosphate + UDPgalactose in the cytosol. Galactose 1 phosphate uridylyltransferase (EC 2.7.7.10, 2.7.7.64), encoded by LREU_RS09245.
- H2O [cytosol] + Raffinose [default] -> D-Galactose [cytosol] + Sucrose [default]. Raffinose galactohydrolase (EC 3.2.1, 3.2.1.22), encoded by LREU_RS04790.

Lipopolysaccharide Biosynthesis / Recycling
- Glucosyl-inner core oligosaccharide lipid A + UDPglucose -> Galactosyl-glucosyl-inner core oligosaccharide lipid A + H+ + UDP in the cytosol. Galactosyltransferase I (LPS core synthesis), encoded by LREU_RS07210.
- Glucosyl-O-acetyl-rhamanosyl-N-acetylglucosamyl-undecaprenyl diphosphate + UDP-D-galacto-1,4-furanose -> Galactofuranosyl-glucosyl-O-acetyl-rhamanosyl-N-acetylglucosamyl-undecaprenyl diphosphate + H+ + UDP in the cytosol. Galactofuranosyltransferase (LPS O16 antigen biosynthesis), encoded by LREU_RS07205.

Glutamate metabolism
- ATP + L-Glutamate + Ammonium -> ADP + L-Glutamine + H+ + Phosphate in the cytosol. Glutamine synthetase (EC 6.3.1.2), encoded by LREU_RS06305.
- L-Glutamine + H2O -> L-Glutamate + Ammonium in the cytosol. Glutaminase (EC 1.4.1.13, 1.4.7.1, 3.5.1.2, 3.5.1.38, 4.3.3.6, 6.3.4.2, 6.3.5.2, 6.3.5.4, 6.3.5.5), encoded by (LREU_RS06565 or b1524_missing) or (LREU_RS06565 or Lreu_0246_missing).

Putative Transporters
- 4-Aminobutanoate [cytosol] + L-Glutamate [default] <-> 4-Aminobutanoate [extracellular space] + L-Glutamate [cytosol]. 4-aminobutyrate/glutamate antiport, encoded by LLMG_RS05965_missing.

Glyoxylate Metabolism
- ATP + (R)-Glycerate -> 3-Phospho-D-glycerate + ADP + H+ in the cytosol. glycerate kinase (EC 2.7.1.31), encoded by LREU_RS03365.

Histidine metabolism
- H+ + L-Histidine -> CO2 + Histamine in the cytosol. histidine decarboxylase (EC 4.1.1.22, 4.1.1.28), encoded by LREU_RS09540.
- ATP + Alpha-D-Ribose 5-phosphate <-> AMP + H+ + 5-Phospho-alpha-D-ribose 1-diphosphate in the cytosol. Phosphoribosylpyrophosphate synthetase (EC 2.7.6.1), encoded by (LREU_RS01135 or LLMG_RS10225_missing) or (LREU_RS01135 or LREU_RS03300).

Starch and sucrose metabolism
- H2O + Maltose -> 2 D-Glucose in the cytosol. alpha-glucosidase (EC 3.2.1.20), encoded by LREU_RS05350.
- Maltose + Phosphate <-> Beta D Glucose 1 phosphate + D-Glucose in the cytosol. Maltose phosphorylase (EC 2.4.1.8), encoded by ((LREU_RS00280 or LLMG_RS02310_missing) or (LREU_RS00280 or lp_0028_missing or lp_1730_missing or lp_3530_missing)) or (LREU_RS00280 or LREU_RS10010).

Nicotinate and nicotinamide metabolism
- H+ + Nicotinate + 5-Phospho-alpha-D-ribose 1-diphosphate -> Nicotinate D-ribonucleotide + Diphosphate in the cytosol. NAPRTase (rev) (EC 2.4.2.11), encoded by LREU_RS00800 or LREU_RS01490.

TCA cycle
- ATP + Bicarbonate + Pyruvate -> ADP + H+ + Oxaloacetate + Phosphate in the cytosol. Pyruvate carboxylase (EC 6.4.1.1), encoded by LLMG_RS03310_missing.

Aromatic Compounds Degradation, Nicotinic acid pathway
- H2O + Maleamate -> Maleate + Ammonium in the cytosol. Pyrazinamidase (EC 3.5.1.107), encoded by LREU_RS00805.

Fructose and mannose metabolism
- Nicotinamide adenine dinucleotide [cytosol] + D-Sorbitol [default] -> D-Fructose [cytosol] + H+ [cytosol] + Nicotinamide adenine dinucleotide - reduced [cytosol]. D sorbitol dehydrogenase (EC 1.1.1.14, 1.1.1.15), encoded by LREU_RS09680.

PEP-dependent transporter
- Phosphoenolpyruvate [cytosol] + D-Sorbitol [extracellular space] -> Pyruvate [cytosol] + D-Sorbitol 6-phosphate [cytosol]. D-sorbitol transport via PEP:Pyr PTS, encoded by ((lp_3652_missing and lp_3653_missing and lp_3654_missing) or (lp_3618_missing and lp_3619_missing and lp_3620_missing)) and LREU_RS06995 and LREU_RS02400.

Selenoamino acid metabolism
- Reduced dithiothreitol + L-Selenocysteine -> L-Alanine + Oxidized dithiothreitol + H+ + Selenide in the cytosol. selenocysteine lyase, encoded by LREU_RS02620 or LREU_RS03270 or LREU_RS04705.

Transport, Outer Membrane Porin
- Sucrose [extracellular space] <-> Sucrose [default]. Sucrose transport via permease, encoded by LREU_RS08105.

Tryptophan metabolism
- 2-Oxoglutarate + L-Tryptophan <-> L-Glutamate + Indolepyruvate in the cytosol. Tryptophan transaminase (EC 2.6.1.27), encoded by LREU_RS03990 or (LREU_RS00225 or lp_2684_missing).

Polyprenyl Metabolism
- all-trans-Decaprenyl diphosphate + Isopentenyl diphosphate -> Diphosphate + Undecaprenyl diphosphate in the cytosol. undecaprenyl-diphosphate synthase, encoded by LREU_RS03710.